Transport, extracellular in an organism or community that the file does not name (part 1 of 2)
Subsystem of Ochrobactrum_A_rhizosphaerae_MAG_01_testmultiplegenomes (TheMEMOLab/SalmonMicrobialGenomeAtlas_SMGA), a genome-scale metabolic model of an organism or community that the file does not name. It holds 124 reactions and 238 genes.

1. 1,2 diacylglycerol transport (extracellular to cytoplasm, n-C18:0) (12DGR180ti)
   1,2-Diacyl-sn-glycerol (dioctadecanoyl, n-C18:0) [extracellular space] -> 1,2-Diacyl-sn-glycerol (dioctadecanoyl, n-C18:0) [cytosol]

2. 4-Hydroxybenzoate transport via proton symport (4HBZt2)
   4-hydroxybenzoate [extracellular space] + H+ [extracellular space] <-> 4-hydroxybenzoate [cytosol] + H+ [cytosol]

3. Acetaldehyde Reversible Transport (ACALDt)
   Acetaldehyde [extracellular space] <-> Acetaldehyde [cytosol]

4. N-Acetyl-D-glucosamine transport via PEP:Pyr PTS (ACGApts)
   N-acetyl-D-glucosamine [extracellular space] + Phosphoenolpyruvate [cytosol] -> N-acetyl-D-glucosamine 6-phosphate(2-) [cytosol] + Pyruvate [cytosol]
   Genes: Ochrobactrum_A_rhizosphaerae_MAG_01__testmultiplegenomes.RAST.CDS.1739

5. D-alanyl-D-alanine (DalaDala) transport via ABC system (ALAALAabc)
   D-Alanyl-D-alanine [extracellular space] + ATP [cytosol] + H2O [cytosol] -> ADP [cytosol] + D-Alanyl-D-alanine [cytosol] + H+ [cytosol] + phosphate [cytosol]
   Genes: Ochrobactrum_A_rhizosphaerae_MAG_01__testmultiplegenomes.RAST.CDS.1269 or (Ochrobactrum_A_rhizosphaerae_MAG_01__testmultiplegenomes.RAST.CDS.1338 or Ochrobactrum_A_rhizosphaerae_MAG_01__testmultiplegenomes.RAST.CDS.2967) or Ochrobactrum_A_rhizosphaerae_MAG_01__testmultiplegenomes.RAST.CDS.1336 or (Ochrobactrum_A_rhizosphaerae_MAG_01__testmultiplegenomes.RAST.CDS.4060 or Ochrobactrum_A_rhizosphaerae_MAG_01__testmultiplegenomes.RAST.CDS.1340 or Ochrobactrum_A_rhizosphaerae_MAG_01__testmultiplegenomes.RAST.CDS.1725 or Ochrobactrum_A_rhizosphaerae_MAG_01__testmultiplegenomes.RAST.CDS.1759) or (Ochrobactrum_A_rhizosphaerae_MAG_01__testmultiplegenomes.RAST.CDS.1339 or Ochrobactrum_A_rhizosphaerae_MAG_01__testmultiplegenomes.RAST.CDS.2968) or (Ochrobactrum_A_rhizosphaerae_MAG_01__testmultiplegenomes.RAST.CDS.1337 or Ochrobactrum_A_rhizosphaerae_MAG_01__testmultiplegenomes.RAST.CDS.2963) or Ochrobactrum_A_rhizosphaerae_MAG_01__testmultiplegenomes.RAST.CDS.535

6. Allatoin transport in via proton symport (ALLTNt2r)
   Allantoin [extracellular space] + H+ [extracellular space] <-> Allantoin [cytosol] + H+ [cytosol]
   Genes: Ochrobactrum_A_rhizosphaerae_MAG_01__testmultiplegenomes.RAST.CDS.1463

7. arbutin transport via PEP:Pyr PTS (ARBTpts)
   Arbutin [extracellular space] + Phosphoenolpyruvate [cytosol] -> Arbutin 6-phosphate [cytosol] + Pyruvate [cytosol]
   Genes: Ochrobactrum_A_rhizosphaerae_MAG_01__testmultiplegenomes.RAST.CDS.1739

8. L-arabinose transport via ABC system (ARBabc), EC 3.6.3.17
   L-arabinose [extracellular space] + ATP [cytosol] + H2O [cytosol] -> ADP [cytosol] + L-arabinose [cytosol] + H+ [cytosol] + phosphate [cytosol]
   Genes: Ochrobactrum_A_rhizosphaerae_MAG_01__testmultiplegenomes.RAST.CDS.3407 or Ochrobactrum_A_rhizosphaerae_MAG_01__testmultiplegenomes.RAST.CDS.3406 or Ochrobactrum_A_rhizosphaerae_MAG_01__testmultiplegenomes.RAST.CDS.3405

9. L-arginine transport via ABC system (ARGabc), EC 3.6.3.21
   L-arginine [extracellular space] + ATP [cytosol] + H2O [cytosol] -> ADP [cytosol] + L-arginine [cytosol] + H+ [cytosol] + phosphate [cytosol]
   Genes: Ochrobactrum_A_rhizosphaerae_MAG_01__testmultiplegenomes.RAST.CDS.352 or Ochrobactrum_A_rhizosphaerae_MAG_01__testmultiplegenomes.RAST.CDS.1757 or Ochrobactrum_A_rhizosphaerae_MAG_01__testmultiplegenomes.RAST.CDS.353 or Ochrobactrum_A_rhizosphaerae_MAG_01__testmultiplegenomes.RAST.CDS.351

10. L-asparagine reversible transport via proton symport (ASNt2r)
   L-asparagine [extracellular space] + H+ [extracellular space] <-> L-asparagine [cytosol] + H+ [cytosol]
   Genes: Ochrobactrum_A_rhizosphaerae_MAG_01__testmultiplegenomes.RAST.CDS.2933 or Ochrobactrum_A_rhizosphaerae_MAG_01__testmultiplegenomes.RAST.CDS.429

11. L-aspartate transport via ABC system (ASPabc), EC 3.6.3.21
   L-aspartate [extracellular space] + ATP [cytosol] + H2O [cytosol] -> ADP [cytosol] + L-aspartate [cytosol] + H+ [cytosol] + phosphate [cytosol]
   Genes: Ochrobactrum_A_rhizosphaerae_MAG_01__testmultiplegenomes.RAST.CDS.1640

12. L-aspartate transport in via proton symport (ASPt2)
   L-aspartate [extracellular space] + H+ [extracellular space] -> L-aspartate [cytosol] + H+ [cytosol]

13. L-asparate transport via proton symport (3 H) (ASPt2_3)
   L-aspartate [extracellular space] + 3 H+ [extracellular space] -> L-aspartate [cytosol] + 3 H+ [cytosol]
   Genes: Ochrobactrum_A_rhizosphaerae_MAG_01__testmultiplegenomes.RAST.CDS.157

14. Biotin transport via ABC system (BTNabc)
   ATP [cytosol] + Biotin [extracellular space] + H2O [cytosol] -> ADP [cytosol] + Biotin [cytosol] + H+ [cytosol] + phosphate [cytosol]
   Genes: (Ochrobactrum_A_rhizosphaerae_MAG_01__testmultiplegenomes.RAST.CDS.710 or Ochrobactrum_A_rhizosphaerae_MAG_01__testmultiplegenomes.RAST.CDS.1720) or Ochrobactrum_A_rhizosphaerae_MAG_01__testmultiplegenomes.RAST.CDS.1721 or Ochrobactrum_A_rhizosphaerae_MAG_01__testmultiplegenomes.RAST.CDS.1722

15. Benzamide transport via proton symport (BZAMt2r)
   Benzamide [extracellular space] + H+ [extracellular space] <-> Benzamide [cytosol] + H+ [cytosol]

16. beta-glucuronidase reaction product export Benzoate (BZte)
   benzoate [cytosol] -> benzoate [extracellular space]

17. Calcium transport via proton antiport, irreversible (CAt4i)
   calcium(2+) [extracellular space] + H+ [cytosol] -> calcium(2+) [cytosol] + H+ [extracellular space]

18. cadmium transport out via ABC system (CD2abc1), EC 3.6.3.3, 3.6.3.46
   ATP [cytosol] + Cadmium [cytosol] + H2O [cytosol] -> ADP [cytosol] + Cadmium [extracellular space] + H+ [cytosol] + phosphate [cytosol]
   Genes: Ochrobactrum_A_rhizosphaerae_MAG_01__testmultiplegenomes.RAST.CDS.1605 or Ochrobactrum_A_rhizosphaerae_MAG_01__testmultiplegenomes.RAST.CDS.1488

19. L-cysteinylglycine transport via ABC system (CGLYabc)
   ATP [cytosol] + L-cysteinylglycine [extracellular space] + H2O [cytosol] -> ADP [cytosol] + L-cysteinylglycine [cytosol] + H+ [cytosol] + phosphate [cytosol]
   Genes: Ochrobactrum_A_rhizosphaerae_MAG_01__testmultiplegenomes.RAST.CDS.1269 or Ochrobactrum_A_rhizosphaerae_MAG_01__testmultiplegenomes.RAST.CDS.535 or (Ochrobactrum_A_rhizosphaerae_MAG_01__testmultiplegenomes.RAST.CDS.2967 or Ochrobactrum_A_rhizosphaerae_MAG_01__testmultiplegenomes.RAST.CDS.1338) or Ochrobactrum_A_rhizosphaerae_MAG_01__testmultiplegenomes.RAST.CDS.1336 or (Ochrobactrum_A_rhizosphaerae_MAG_01__testmultiplegenomes.RAST.CDS.1725 or Ochrobactrum_A_rhizosphaerae_MAG_01__testmultiplegenomes.RAST.CDS.1340 or Ochrobactrum_A_rhizosphaerae_MAG_01__testmultiplegenomes.RAST.CDS.1759 or Ochrobactrum_A_rhizosphaerae_MAG_01__testmultiplegenomes.RAST.CDS.4060) or (Ochrobactrum_A_rhizosphaerae_MAG_01__testmultiplegenomes.RAST.CDS.1339 or Ochrobactrum_A_rhizosphaerae_MAG_01__testmultiplegenomes.RAST.CDS.2968) or (Ochrobactrum_A_rhizosphaerae_MAG_01__testmultiplegenomes.RAST.CDS.2963 or Ochrobactrum_A_rhizosphaerae_MAG_01__testmultiplegenomes.RAST.CDS.1337)

20. CO2 Transporter via Diffusion (CO2t)
   CO2 [extracellular space] <-> CO2 [cytosol]

21. cytosine transport inout via proton symporter (CSNt6)
   cytosine [extracellular space] + H+ [extracellular space] <-> cytosine [cytosol] + H+ [cytosol]
   Genes: Ochrobactrum_A_rhizosphaerae_MAG_01__testmultiplegenomes.RAST.CDS.1463

22. D-Alanine Transport via Proton Symport (DALAt2r)
   D-alanine [extracellular space] + H+ [extracellular space] <-> D-alanine [cytosol] + H+ [cytosol]
   Genes: Ochrobactrum_A_rhizosphaerae_MAG_01__testmultiplegenomes.RAST.CDS.988 or Ochrobactrum_A_rhizosphaerae_MAG_01__testmultiplegenomes.RAST.CDS.988

23. Fatty acid (dodecanoate) transport via facilitated irreversible diffusion (DDCAt)
   laurate [extracellular space] <-> laurate [cytosol]

24. d_Serine transport via proton symport (DSERt2r)
   H+ [extracellular space] + D-serine [extracellular space] <-> H+ [cytosol] + D-serine [cytosol]
   Genes: Ochrobactrum_A_rhizosphaerae_MAG_01__testmultiplegenomes.RAST.CDS.988

25. ethanol reversible transport via proton symport (ETOHt2r)
   Ethanol [extracellular space] + H+ [extracellular space] <-> Ethanol [cytosol] + H+ [cytosol]

26. Transport of Iron (Fe2+) (FE2t)
   Fe2+ [extracellular space] -> Fe2+ [cytosol]
   Genes: Ochrobactrum_A_rhizosphaerae_MAG_01__testmultiplegenomes.RAST.CDS.3565

27. Ferrichrome transport via ABC module (FECRMabc)
   ATP [cytosol] + Ferrichrome [extracellular space] + H2O [cytosol] -> ADP [cytosol] + Ferrichrome [cytosol] + H+ [cytosol] + phosphate [cytosol]
   Genes: Ochrobactrum_A_rhizosphaerae_MAG_01__testmultiplegenomes.RAST.CDS.972 and Ochrobactrum_A_rhizosphaerae_MAG_01__testmultiplegenomes.RAST.CDS.2152 and Ochrobactrum_A_rhizosphaerae_MAG_01__testmultiplegenomes.RAST.CDS.973

28. D-fructose transport via PEP:Pyr PTS (FRUpts)
   D-Fructose [extracellular space] + Phosphoenolpyruvate [cytosol] -> D-Fructose 1-phosphate [cytosol] + Pyruvate [cytosol]
   Genes: Ochrobactrum_A_rhizosphaerae_MAG_01__testmultiplegenomes.RAST.CDS.1739

29. fumarate reversible transport via symport (FUMt2r)
   Fumarate [extracellular space] + H+ [extracellular space] <-> Fumarate [cytosol] + H+ [cytosol]
   Genes: Ochrobactrum_A_rhizosphaerae_MAG_01__testmultiplegenomes.RAST.CDS.4074 or Ochrobactrum_A_rhizosphaerae_MAG_01__testmultiplegenomes.RAST.CDS.157

30. Galactitol transport via PEP:Pyr PTS (GALTpts)
   galactitol [extracellular space] + Phosphoenolpyruvate [cytosol] -> Galactitol 1-phosphate [cytosol] + Pyruvate [cytosol]
   Genes: Ochrobactrum_A_rhizosphaerae_MAG_01__testmultiplegenomes.RAST.CDS.1739 or Ochrobactrum_A_rhizosphaerae_MAG_01__testmultiplegenomes.RAST.CDS.1730 or Ochrobactrum_A_rhizosphaerae_MAG_01__testmultiplegenomes.RAST.CDS.1731 or Ochrobactrum_A_rhizosphaerae_MAG_01__testmultiplegenomes.RAST.CDS.1732

31. D-Galactose Transport via Proton Symport (GALt2_2)
   D-Galactose [extracellular space] + 2 H+ [extracellular space] <-> D-Galactose [cytosol] + 2 H+ [cytosol]
   Genes: Ochrobactrum_A_rhizosphaerae_MAG_01__testmultiplegenomes.RAST.CDS.1674

32. D-glucosamine transport via PEP:Pyr PTS (GAMpts)
   D-Glucosamine [extracellular space] + Phosphoenolpyruvate [cytosol] -> D-Glucosamine 6-phosphate [cytosol] + Pyruvate [cytosol]
   Genes: Ochrobactrum_A_rhizosphaerae_MAG_01__testmultiplegenomes.RAST.CDS.1739

33. Glycoaldehydye reversible transport (GCALDt)
   glycolaldehyde [extracellular space] <-> glycolaldehyde [cytosol]

34. D-glucose transport via PEP:Pyr PTS (GLCpts)
   D-glucose [extracellular space] + Phosphoenolpyruvate [cytosol] -> D-Glucose 6-phosphate [cytosol] + Pyruvate [cytosol]
   Genes: Ochrobactrum_A_rhizosphaerae_MAG_01__testmultiplegenomes.RAST.CDS.1739 or Ochrobactrum_A_rhizosphaerae_MAG_01__testmultiplegenomes.RAST.CDS.1739

35. D-glucose transport in via proton symport (GLCt2)
   D-glucose [extracellular space] + H+ [extracellular space] -> D-glucose [cytosol] + H+ [cytosol]
   Genes: Ochrobactrum_A_rhizosphaerae_MAG_01__testmultiplegenomes.RAST.CDS.1674

36. L-glutamine transport via ABC system (GLNabc), EC 3.6.3.21
   ATP [cytosol] + L-glutamine [extracellular space] + H2O [cytosol] -> ADP [cytosol] + L-glutamine [cytosol] + H+ [cytosol] + phosphate [cytosol]
   Genes: Ochrobactrum_A_rhizosphaerae_MAG_01__testmultiplegenomes.RAST.CDS.3652

37. L-glutamate transport via ABC system (GLUabc), EC 3.6.3.21
   ATP [cytosol] + L-glutamate [extracellular space] + H2O [cytosol] -> ADP [cytosol] + L-glutamate [cytosol] + H+ [cytosol] + phosphate [cytosol]
   Genes: Ochrobactrum_A_rhizosphaerae_MAG_01__testmultiplegenomes.RAST.CDS.1640

38. Glycine betaine transport via ABC system (GLYBabc)
   ATP [cytosol] + glycine betaine [extracellular space] + H2O [cytosol] -> ADP [cytosol] + glycine betaine [cytosol] + H+ [cytosol] + phosphate [cytosol]
   Genes: Ochrobactrum_A_rhizosphaerae_MAG_01__testmultiplegenomes.RAST.CDS.2606 or Ochrobactrum_A_rhizosphaerae_MAG_01__testmultiplegenomes.RAST.CDS.2604 or Ochrobactrum_A_rhizosphaerae_MAG_01__testmultiplegenomes.RAST.CDS.2605

39. Glycine betaine transport via proton symport, reversible (GLYBt2r)
   glycine betaine [extracellular space] + H+ [extracellular space] <-> glycine betaine [cytosol] + H+ [cytosol]
   Genes: Ochrobactrum_A_rhizosphaerae_MAG_01__testmultiplegenomes.RAST.CDS.1842 or Ochrobactrum_A_rhizosphaerae_MAG_01__testmultiplegenomes.RAST.CDS.2559

40. sn-Glycerol 3-phosphate transport via ABC system (GLYC3Pabc), EC 3.6.3.20
   ATP [cytosol] + Glycerol 3-phosphate [extracellular space] + H2O [cytosol] -> ADP [cytosol] + Glycerol 3-phosphate [cytosol] + H+ [cytosol] + phosphate [cytosol]
   Genes: (Ochrobactrum_A_rhizosphaerae_MAG_01__testmultiplegenomes.RAST.CDS.1863 or Ochrobactrum_A_rhizosphaerae_MAG_01__testmultiplegenomes.RAST.CDS.3977 or Ochrobactrum_A_rhizosphaerae_MAG_01__testmultiplegenomes.RAST.CDS.1832) or (Ochrobactrum_A_rhizosphaerae_MAG_01__testmultiplegenomes.RAST.CDS.1860 or Ochrobactrum_A_rhizosphaerae_MAG_01__testmultiplegenomes.RAST.CDS.3980) or Ochrobactrum_A_rhizosphaerae_MAG_01__testmultiplegenomes.RAST.CDS.1836 or Ochrobactrum_A_rhizosphaerae_MAG_01__testmultiplegenomes.RAST.CDS.1862 or Ochrobactrum_A_rhizosphaerae_MAG_01__testmultiplegenomes.RAST.CDS.1861 or Ochrobactrum_A_rhizosphaerae_MAG_01__testmultiplegenomes.RAST.CDS.2688

41. Gly-Cys ABC transporter (GLYCYSabc)
   ATP [cytosol] + Gly-Cys [extracellular space] + H2O [cytosol] -> ADP [cytosol] + Gly-Cys [cytosol] + H+ [cytosol] + phosphate [cytosol]
   Genes: (Ochrobactrum_A_rhizosphaerae_MAG_01__testmultiplegenomes.RAST.CDS.1553 or Ochrobactrum_A_rhizosphaerae_MAG_01__testmultiplegenomes.RAST.CDS.1728) or (Ochrobactrum_A_rhizosphaerae_MAG_01__testmultiplegenomes.RAST.CDS.1553 or Ochrobactrum_A_rhizosphaerae_MAG_01__testmultiplegenomes.RAST.CDS.2962 or Ochrobactrum_A_rhizosphaerae_MAG_01__testmultiplegenomes.RAST.CDS.909)

42. Glycerol Transport via Channel (GLYCt)
   Glycerol [cytosol] <-> Glycerol [extracellular space]
   Genes: Ochrobactrum_A_rhizosphaerae_MAG_01__testmultiplegenomes.RAST.CDS.2401 or Ochrobactrum_A_rhizosphaerae_MAG_01__testmultiplegenomes.RAST.CDS.321

43. Glycine Reversible Transport via Proton Symport (GLYt2r)
   Glycine [extracellular space] + H+ [extracellular space] <-> Glycine [cytosol] + H+ [cytosol]
   Genes: Ochrobactrum_A_rhizosphaerae_MAG_01__testmultiplegenomes.RAST.CDS.988

44. Reduced glutathione import via ABC system (GTHRDabc)
   ATP [cytosol] + Reduced glutathione [extracellular space] + H2O [cytosol] -> ADP [cytosol] + Reduced glutathione [cytosol] + H+ [cytosol] + phosphate [cytosol]
   Genes: Ochrobactrum_A_rhizosphaerae_MAG_01__testmultiplegenomes.RAST.CDS.1892 or Ochrobactrum_A_rhizosphaerae_MAG_01__testmultiplegenomes.RAST.CDS.1891 or Ochrobactrum_A_rhizosphaerae_MAG_01__testmultiplegenomes.RAST.CDS.1893

45. H2O Transport via Diffusion (H2Ot)
   H2O [extracellular space] <-> H2O [cytosol]
   Genes: Ochrobactrum_A_rhizosphaerae_MAG_01__testmultiplegenomes.RAST.CDS.1423

46. Heme transport via ABC system (HEMEti), EC 3.6.3.41
   ATP [cytosol] + H2O [cytosol] + Protoheme [extracellular space] -> ADP [cytosol] + H+ [cytosol] + Protoheme [cytosol] + phosphate [cytosol]
   Genes: Ochrobactrum_A_rhizosphaerae_MAG_01__testmultiplegenomes.RAST.CDS.1049 or Ochrobactrum_A_rhizosphaerae_MAG_01__testmultiplegenomes.RAST.CDS.1050 or Ochrobactrum_A_rhizosphaerae_MAG_01__testmultiplegenomes.RAST.CDS.1048 or Ochrobactrum_A_rhizosphaerae_MAG_01__testmultiplegenomes.RAST.CDS.1051

47. Mercury (Hg+2) ABC transporter (HG2abc)
   ATP [cytosol] + H2O [cytosol] + Hg2+ [cytosol] -> ADP [cytosol] + H+ [cytosol] + Hg2+ [extracellular space] + phosphate [cytosol]
   Genes: Ochrobactrum_A_rhizosphaerae_MAG_01__testmultiplegenomes.RAST.CDS.1605 or Ochrobactrum_A_rhizosphaerae_MAG_01__testmultiplegenomes.RAST.CDS.1488

48. L-histidine transport via ABC system (HISabc), EC 3.6.3.21
   ATP [cytosol] + H2O [cytosol] + L-histidine [extracellular space] -> ADP [cytosol] + H+ [cytosol] + L-histidine [cytosol] + phosphate [cytosol]
   Genes: (Ochrobactrum_A_rhizosphaerae_MAG_01__testmultiplegenomes.RAST.CDS.701 or Ochrobactrum_A_rhizosphaerae_MAG_01__testmultiplegenomes.RAST.CDS.1856) or (Ochrobactrum_A_rhizosphaerae_MAG_01__testmultiplegenomes.RAST.CDS.1855 or Ochrobactrum_A_rhizosphaerae_MAG_01__testmultiplegenomes.RAST.CDS.1755 or Ochrobactrum_A_rhizosphaerae_MAG_01__testmultiplegenomes.RAST.CDS.700) or Ochrobactrum_A_rhizosphaerae_MAG_01__testmultiplegenomes.RAST.CDS.699 or Ochrobactrum_A_rhizosphaerae_MAG_01__testmultiplegenomes.RAST.CDS.3401 or (Ochrobactrum_A_rhizosphaerae_MAG_01__testmultiplegenomes.RAST.CDS.1857 or Ochrobactrum_A_rhizosphaerae_MAG_01__testmultiplegenomes.RAST.CDS.702) or Ochrobactrum_A_rhizosphaerae_MAG_01__testmultiplegenomes.RAST.CDS.3402 or Ochrobactrum_A_rhizosphaerae_MAG_01__testmultiplegenomes.RAST.CDS.3403

49. Hypoxanthine Transport (HYXNt)
   Hypoxanthine [extracellular space] <-> Hypoxanthine [cytosol]
   Genes: Ochrobactrum_A_rhizosphaerae_MAG_01__testmultiplegenomes.RAST.CDS.436

50. L-isoleucine transport via ABC system (ILEabc)
   ATP [cytosol] + H2O [cytosol] + L-isoleucine [extracellular space] -> ADP [cytosol] + H+ [cytosol] + L-isoleucine [cytosol] + phosphate [cytosol]
   Genes: Ochrobactrum_A_rhizosphaerae_MAG_01__testmultiplegenomes.RAST.CDS.3209 or Ochrobactrum_A_rhizosphaerae_MAG_01__testmultiplegenomes.RAST.CDS.3210 or Ochrobactrum_A_rhizosphaerae_MAG_01__testmultiplegenomes.RAST.CDS.2241 or Ochrobactrum_A_rhizosphaerae_MAG_01__testmultiplegenomes.RAST.CDS.3208 or Ochrobactrum_A_rhizosphaerae_MAG_01__testmultiplegenomes.RAST.CDS.3211

51. Potassium ABC transporter (Kabc), EC 3.6.3.10, 3.6.3.12
   ATP [cytosol] + H2O [cytosol] + potassium [extracellular space] -> ADP [cytosol] + H+ [cytosol] + potassium [cytosol] + phosphate [cytosol]
   Genes: Ochrobactrum_A_rhizosphaerae_MAG_01__testmultiplegenomes.RAST.CDS.2928 or Ochrobactrum_A_rhizosphaerae_MAG_01__testmultiplegenomes.RAST.CDS.2927 or Ochrobactrum_A_rhizosphaerae_MAG_01__testmultiplegenomes.RAST.CDS.2930

52. potassium transport via uniport reversible (facilitated diffusion) (Kt1r)
   potassium [extracellular space] <-> potassium [cytosol]

53. potassium irreversible transport  via proton symport (Kt2)
   H+ [extracellular space] + potassium [extracellular space] -> H+ [cytosol] + potassium [cytosol]
   Genes: Ochrobactrum_A_rhizosphaerae_MAG_01__testmultiplegenomes.RAST.CDS.2056 or Ochrobactrum_A_rhizosphaerae_MAG_01__testmultiplegenomes.RAST.CDS.3586 or Ochrobactrum_A_rhizosphaerae_MAG_01__testmultiplegenomes.RAST.CDS.3983

54. L-leucine transport via ABC system (LEUabc)
   ATP [cytosol] + H2O [cytosol] + L-leucine [extracellular space] -> ADP [cytosol] + H+ [cytosol] + L-leucine [cytosol] + phosphate [cytosol]
   Genes: Ochrobactrum_A_rhizosphaerae_MAG_01__testmultiplegenomes.RAST.CDS.3209 or Ochrobactrum_A_rhizosphaerae_MAG_01__testmultiplegenomes.RAST.CDS.3210 or Ochrobactrum_A_rhizosphaerae_MAG_01__testmultiplegenomes.RAST.CDS.2241 or Ochrobactrum_A_rhizosphaerae_MAG_01__testmultiplegenomes.RAST.CDS.3207 or (Ochrobactrum_A_rhizosphaerae_MAG_01__testmultiplegenomes.RAST.CDS.3925 or Ochrobactrum_A_rhizosphaerae_MAG_01__testmultiplegenomes.RAST.CDS.3109) or Ochrobactrum_A_rhizosphaerae_MAG_01__testmultiplegenomes.RAST.CDS.3924 or Ochrobactrum_A_rhizosphaerae_MAG_01__testmultiplegenomes.RAST.CDS.3208 or Ochrobactrum_A_rhizosphaerae_MAG_01__testmultiplegenomes.RAST.CDS.3211

55. L-Lactate Reversible Transport via Proton Symport (L_LACt2r)
   H+ [extracellular space] + L-lactate [extracellular space] <-> H+ [cytosol] + L-lactate [cytosol]
   Genes: Ochrobactrum_A_rhizosphaerae_MAG_01__testmultiplegenomes.RAST.CDS.2391

56. maltohexaose transport via ABC system (MALTHXabc)
   ATP [cytosol] + H2O [cytosol] + Maltohexaose [extracellular space] -> ADP [cytosol] + H+ [cytosol] + Maltohexaose [cytosol] + phosphate [cytosol]
   Genes: Ochrobactrum_A_rhizosphaerae_MAG_01__testmultiplegenomes.RAST.CDS.2790

57. Maltotriose transport via ABC system (MALTTRabc), EC 3.6.3
   ATP [cytosol] + H2O [cytosol] + maltotriose [extracellular space] -> ADP [cytosol] + H+ [cytosol] + maltotriose [cytosol] + phosphate [cytosol]
   Genes: Ochrobactrum_A_rhizosphaerae_MAG_01__testmultiplegenomes.RAST.CDS.2790

58. maltose transport via ABC system (MALTabc), EC 3.6.3.19
   ATP [cytosol] + H2O [cytosol] + Maltose [extracellular space] -> ADP [cytosol] + H+ [cytosol] + Maltose [cytosol] + phosphate [cytosol]
   Genes: (Ochrobactrum_A_rhizosphaerae_MAG_01__testmultiplegenomes.RAST.CDS.509 or Ochrobactrum_A_rhizosphaerae_MAG_01__testmultiplegenomes.RAST.CDS.2787) or (Ochrobactrum_A_rhizosphaerae_MAG_01__testmultiplegenomes.RAST.CDS.3432 or Ochrobactrum_A_rhizosphaerae_MAG_01__testmultiplegenomes.RAST.CDS.2699 or Ochrobactrum_A_rhizosphaerae_MAG_01__testmultiplegenomes.RAST.CDS.3676 or Ochrobactrum_A_rhizosphaerae_MAG_01__testmultiplegenomes.RAST.CDS.1834 or Ochrobactrum_A_rhizosphaerae_MAG_01__testmultiplegenomes.RAST.CDS.2125 or Ochrobactrum_A_rhizosphaerae_MAG_01__testmultiplegenomes.RAST.CDS.3285 or Ochrobactrum_A_rhizosphaerae_MAG_01__testmultiplegenomes.RAST.CDS.893 or Ochrobactrum_A_rhizosphaerae_MAG_01__testmultiplegenomes.RAST.CDS.3191 or Ochrobactrum_A_rhizosphaerae_MAG_01__testmultiplegenomes.RAST.CDS.3979 or Ochrobactrum_A_rhizosphaerae_MAG_01__testmultiplegenomes.RAST.CDS.2469 or Ochrobactrum_A_rhizosphaerae_MAG_01__testmultiplegenomes.RAST.CDS.2069) or Ochrobactrum_A_rhizosphaerae_MAG_01__testmultiplegenomes.RAST.CDS.2788 or (Ochrobactrum_A_rhizosphaerae_MAG_01__testmultiplegenomes.RAST.CDS.2699 or Ochrobactrum_A_rhizosphaerae_MAG_01__testmultiplegenomes.RAST.CDS.3978 or Ochrobactrum_A_rhizosphaerae_MAG_01__testmultiplegenomes.RAST.CDS.2126 or Ochrobactrum_A_rhizosphaerae_MAG_01__testmultiplegenomes.RAST.CDS.2068 or Ochrobactrum_A_rhizosphaerae_MAG_01__testmultiplegenomes.RAST.CDS.892 or Ochrobactrum_A_rhizosphaerae_MAG_01__testmultiplegenomes.RAST.CDS.1171 or Ochrobactrum_A_rhizosphaerae_MAG_01__testmultiplegenomes.RAST.CDS.3431 or Ochrobactrum_A_rhizosphaerae_MAG_01__testmultiplegenomes.RAST.CDS.2136 or Ochrobactrum_A_rhizosphaerae_MAG_01__testmultiplegenomes.RAST.CDS.3285 or Ochrobactrum_A_rhizosphaerae_MAG_01__testmultiplegenomes.RAST.CDS.3191 or Ochrobactrum_A_rhizosphaerae_MAG_01__testmultiplegenomes.RAST.CDS.2470) or Ochrobactrum_A_rhizosphaerae_MAG_01__testmultiplegenomes.RAST.CDS.2790 or (Ochrobactrum_A_rhizosphaerae_MAG_01__testmultiplegenomes.RAST.CDS.2789 or Ochrobactrum_A_rhizosphaerae_MAG_01__testmultiplegenomes.RAST.CDS.2137)

59. maltose transport via PEP:Pyr PTS (MALTpts)
   Maltose [extracellular space] + Phosphoenolpyruvate [cytosol] -> Maltose 6-phosphate [cytosol] + Pyruvate [cytosol]
   Genes: Ochrobactrum_A_rhizosphaerae_MAG_01__testmultiplegenomes.RAST.CDS.1739

60. D-malate reversible transport via proton symport (MAL_Dt2r)
   H+ [extracellular space] + D-Malate [extracellular space] <-> H+ [cytosol] + D-Malate [cytosol]
   Genes: Ochrobactrum_A_rhizosphaerae_MAG_01__testmultiplegenomes.RAST.CDS.4074

61. L-malate reversible transport via proton symport (MALt2r)
   H+ [extracellular space] + L-malate [extracellular space] <-> H+ [cytosol] + L-malate [cytosol]
   Genes: Ochrobactrum_A_rhizosphaerae_MAG_01__testmultiplegenomes.RAST.CDS.157

62. D-mannose transport via PEP:Pyr PTS (MANpts)
   D-Mannose [extracellular space] + Phosphoenolpyruvate [cytosol] -> D-Mannose 6-phosphate [cytosol] + Pyruvate [cytosol]
   Genes: Ochrobactrum_A_rhizosphaerae_MAG_01__testmultiplegenomes.RAST.CDS.1739

63. D-methionine transport via ABC system (METDabc)
   ATP [cytosol] + H2O [cytosol] + D-Methionine [extracellular space] -> ADP [cytosol] + H+ [cytosol] + D-Methionine [cytosol] + phosphate [cytosol]
   Genes: (Ochrobactrum_A_rhizosphaerae_MAG_01__testmultiplegenomes.RAST.CDS.1879 or Ochrobactrum_A_rhizosphaerae_MAG_01__testmultiplegenomes.RAST.CDS.608) and (Ochrobactrum_A_rhizosphaerae_MAG_01__testmultiplegenomes.RAST.CDS.606 or Ochrobactrum_A_rhizosphaerae_MAG_01__testmultiplegenomes.RAST.CDS.3166 or Ochrobactrum_A_rhizosphaerae_MAG_01__testmultiplegenomes.RAST.CDS.1881 or Ochrobactrum_A_rhizosphaerae_MAG_01__testmultiplegenomes.RAST.CDS.2308)

64. L-methionine S-oxide transport via ABC system (METSOX1abc)
   ATP [cytosol] + H2O [cytosol] + L-Methionine Sulfoxide [extracellular space] -> ADP [cytosol] + H+ [cytosol] + L-Methionine Sulfoxide [cytosol] + phosphate [cytosol]
   Genes: (Ochrobactrum_A_rhizosphaerae_MAG_01__testmultiplegenomes.RAST.CDS.3166 or Ochrobactrum_A_rhizosphaerae_MAG_01__testmultiplegenomes.RAST.CDS.606 or Ochrobactrum_A_rhizosphaerae_MAG_01__testmultiplegenomes.RAST.CDS.1881 or Ochrobactrum_A_rhizosphaerae_MAG_01__testmultiplegenomes.RAST.CDS.2308) and (Ochrobactrum_A_rhizosphaerae_MAG_01__testmultiplegenomes.RAST.CDS.608 or Ochrobactrum_A_rhizosphaerae_MAG_01__testmultiplegenomes.RAST.CDS.1879)